# alpha-Linolenic acid metabolism - Azospirillum sp. B510
KEGG pathway azl00592
Organism: Azospirillum sp. B510 (Prokaryotes > Bacteria > Alphaproteobacteria > Azospirillum)
Genes are placed on KEGG's reference pathway by orthology. The organism may not use every step.
Only part of this genome's gene assignments is listed here.
Class: Metabolism > Lipid metabolism

## Reactions
* 3-Oxo-OPC8-CoA => OPC6-CoA. OPC6-CoA + Acetyl-CoA <=> CoA + 3-Oxo-OPC8-CoA (R07891, EC 2.3.1.16). Catalysed by acetyl-CoA acyltransferase: atoB (AZL_a10870), atoB (AZL_b02030), fadA (AZL_b02160), fadA (AZL_c00470).
* 3-Oxo-OPC6-CoA => OPC4-CoA. OPC4-CoA + Acetyl-CoA <=> CoA + 3-Oxo-OPC6-CoA (R07895, EC 2.3.1.16). Catalysed by acetyl-CoA acyltransferase: atoB, fadA.
* 3-Oxo-OPC4-CoA => (+)-7-Isojasmonic acid CoA. (+)-7-Isojasmonic acid CoA + Acetyl-CoA <=> CoA + 3-Oxo-OPC4-CoA (R07899, EC 2.3.1.16). Catalysed by acetyl-CoA acyltransferase: atoB, fadA.
